One subsystem of temp_beforeGIMME (diCenzo-Lab/011_2023_Soybean_FBA), a genome-scale metabolic model of an organism or community that the file does not name: 8 reactions and 24 genes.
The model file names no subsystems; reactions are grouped by the subsystem or pathway that their identifiers have in BiGG, VMH, KEGG or MetaCyc, so a group may be only a fragment of its pathway.

1. Bacteroid_AGBD6PT
   Bacteroid_atp + Bacteroid_glc_bD → Bacteroid_adp + Bacteroid_g6p_B  (cytosol)
   Genes: Bacteroid_blr4550 or Bacteroid_blr4658

2. Bacteroid_G6PI2
   Bacteroid_g6p_B → Bacteroid_f6p_B  (cytosol)
   Genes: Bacteroid_blr6758

3. Bacteroid_ALCD2
   Bacteroid_etoh + Bacteroid_nad → Bacteroid_acald + Bacteroid_h + Bacteroid_nadh  (cytosol)
   Genes: Bacteroid_bll4101 or Bacteroid_bll5655 or Bacteroid_bll7898 or Bacteroid_blr2780 or Bacteroid_blr3675 or Bacteroid_blr4874 or Bacteroid_blr6070 or Bacteroid_blr6215

4. Bacteroid_PPSPTG
   Bacteroid_glc_A + Bacteroid_h + Bacteroid_pnphis__L → Bacteroid_g6p_A + Bacteroid_his__L__p  (cytosol)

5. Bacteroid_ECCOR
   Bacteroid_MNXM303 + 2 Bacteroid_cytcc → 8 Bacteroid_MNXM1 + 2 Bacteroid_MNXM746 + Bacteroid_MNXM75  (extracellular space)
   Genes: Bacteroid_blr6207

6. Bacteroid_GalMr
   Bacteroid_glc_A → Bacteroid_glc_bD  (extracellular space)
   Genes: Bacteroid_blr3206

7. Bacteroid_GAPD
   Bacteroid_g3p + Bacteroid_nad + Bacteroid_pi → Bacteroid_13dpg + 2 Bacteroid_h + Bacteroid_nadh  (cytosol)
   Genes: Bacteroid_bll1523

8. Bacteroid_PDH
   Bacteroid_coa + Bacteroid_nad + Bacteroid_pyr → Bacteroid_accoa + Bacteroid_co2 + Bacteroid_nadh  (cytosol)
   Genes: (Bacteroid_bll4782 and Bacteroid_bll4783 and (Bacteroid_blr2815 or Bacteroid_blr3720)) and (Bacteroid_bll4779 or Bacteroid_blr3721) and (Bacteroid_bll0449 or Bacteroid_bll4778 or Bacteroid_blr3722 or Bacteroid_blr6334)

Genes: Bacteroid_blr4550, Bacteroid_blr4658, Bacteroid_bll4101, Bacteroid_bll5655, Bacteroid_bll7898, Bacteroid_blr2780, Bacteroid_blr3675, Bacteroid_blr4874, Bacteroid_blr6070, Bacteroid_blr6215, Bacteroid_blr6207, Bacteroid_blr6758, Bacteroid_blr3206, Bacteroid_bll1523, Bacteroid_bll4782, Bacteroid_bll4783, Bacteroid_blr2815, Bacteroid_blr3720, Bacteroid_bll4779, Bacteroid_blr3721, Bacteroid_bll0449, Bacteroid_bll4778, Bacteroid_blr3722, Bacteroid_blr6334

Subsystem: bja00010